Nitrogen cycle - Burkholderia pseudomallei A79A
KEGG pathway bpso01310
Organism: Burkholderia pseudomallei A79A (Prokaryotes > Bacteria > Betaproteobacteria > Burkholderia)
Projected from a reference pathway through KEGG orthologs, so not all of it need apply to this organism.
Class: Pathway map

## Dissimilatory nitrate reduction, nitrate => ammonia (module M00530, complete in this genome)
(1) Nitrate => Nitrite. Nitrite + Acceptor + H2O <=> Nitrate + Reduced acceptor (R00798, EC 1.7.99.-). Catalysed by nitrate reductase / nitrite oxidoreductase, alpha subunit: X996_1857, X996_4361; nitrate reductase / nitrite oxidoreductase, beta subunit: narH (X996_1856), narH (X996_4360); assimilatory nitrate reductase catalytic subunit: X996_165; nitrate reductase gamma subunit: narI (X996_1854), narI (X996_4358). Alternatively: Nitrate + Hydroquinone <=> Nitrite + Quinone + H2O (R09497, EC 1.7.5.1). Catalysed by nitrate reductase / nitrite oxidoreductase, alpha subunit: X996_1857, X996_4361; nitrate reductase / nitrite oxidoreductase, beta subunit: narH; nitrate reductase gamma subunit: narI.
(2) Nitrite => Ammonia. Ammonia + 3 NAD+ + 2 H2O <=> Nitrite + 3 NADH + 3 H+ (R00787, EC 1.7.1.15, 1.7.1.4). Catalysed by nitrite reductase (NADH) large subunit: nirB (X996_4445); nitrite reductase (NADH) small subunit: nirD (X996_4444); nitrite reductase [NAD(P)H] small subunit: nirD (X996_163); nitrite reductase [NAD(P)H] large subunit: nirB (X996_162).

## Denitrification, nitrate => nitrogen (module M00529, partly present)
(1) Nitrate => Nitrite. Reaction R00798 (X996_1857, X996_4361, narH, X996_165, narI), as in step 1 of module M00530.
(2) Nitrite => Nitric oxide. Nitric oxide + H2O + Ferricytochrome c <=> Nitrite + Ferrocytochrome c + H+ (R00783, EC 1.7.2.1). Catalysed by nitrite reductase (NO-forming): nirK (X996_3573), X996_3610. Alternatively: Nitric oxide + H2O + Oxidized azurin <=> Nitrite + Reduced azurin + H+ (R00785, EC 1.7.2.1). Catalysed by nitrite reductase (NO-forming): nirK, X996_3610.
(3) Nitric oxide => Nitrous oxide. 2 Nitric oxide + 2 Ferrocytochrome c + 2 H+ <=> Nitrous oxide + 2 Ferricytochrome c + H2O (R00294, EC 1.7.2.5). Catalysed by nitric oxide reductase subunit B: X996_1813.
(4) Nitrous oxide => Nitrogen. Nitrogen + 2 Ferricytochrome c + H2O <=> Nitrous oxide + 2 Ferrocytochrome c + 2 H+ (R02804, EC 1.7.2.4). Catalysed by nitrous-oxide reductase: nosZ (X996_2315).

## Modules complete in this genome
* Assimilatory nitrate reduction, nitrate => ammonia (M00531)
* Dissimilatory nitrate reduction, nitrate => ammonia (M00530)
